One subsystem of GCA_040096145.1 (dienerlab/2026_strain_course), a genome-scale metabolic model of an organism or community that the file does not name: 67 reactions and 9 genes.

- CoA + 3-Oxoadipyl-CoA → Acetyl-CoA + Succinyl-CoA in the cytosol. Succinyl-CoA:acetyl-CoA C-acyltransferase (EC 2.3.1.16, 2.3.1.9), encoded by JBBMFH010000001_1_378 or JBBMFH010000024_1_6 or JBBMFH010000034_1_6 or JBBMFH010000047_1_14.
- Acetyl-CoA + Propionyl-CoA ⇌ CoA + 2-Methylacetoacetyl-CoA in the cytosol. acetyl-CoA:propanoyl-CoA 2-C-acetyltransferase (EC 2.3.1.16, 2.3.1.9), encoded by JBBMFH010000001_1_378 or JBBMFH010000024_1_6 or JBBMFH010000034_1_6 or JBBMFH010000047_1_14.
- Acetyl-CoA + Butyryl-CoA ⇌ CoA + 3-Oxohexanoyl-CoA in the cytosol. butanoyl-CoA:acetyl-CoA C-butanoyltransferase (EC 2.3.1.16, 2.3.1.9), encoded by JBBMFH010000001_1_378 or JBBMFH010000024_1_6 or JBBMFH010000034_1_6 or JBBMFH010000047_1_14.
- NAD + (S)-Hydroxyhexanoyl-CoA ⇌ H+ + NADH + 3-Oxohexanoyl-CoA in the cytosol. (S)-Hydroxyhexanoyl-CoA:NAD+ oxidoreductase (EC 1.1.1.35), encoded by JBBMFH010000001_1_377 or JBBMFH010000024_1_5 or JBBMFH010000047_1_12.
- Acetyl-CoA + Octanoyl-CoA ⇌ CoA + 3-Oxodecanoyl-CoA in the cytosol. Octanoyl-CoA:acetyl-CoA C-acyltransferase (EC 2.3.1.16, 2.3.1.9), encoded by JBBMFH010000001_1_378 or JBBMFH010000024_1_6 or JBBMFH010000034_1_6 or JBBMFH010000047_1_14.
- NAD + (S)-Hydroxydecanoyl-CoA ⇌ H+ + NADH + 3-Oxodecanoyl-CoA in the cytosol. (S)-Hydroxydecanoyl-CoA:NAD+ oxidoreductase (EC 1.1.1.35), encoded by JBBMFH010000001_1_377 or JBBMFH010000024_1_5 or JBBMFH010000047_1_12.
- Acetyl-CoA + Myristoyl-CoA ⇌ CoA + 3-Oxopalmitoyl-CoA in the cytosol. myristoyl-CoA:acetylCoA C-myristoyltransferase (EC 2.3.1.16, 2.3.1.9), encoded by JBBMFH010000001_1_378 or JBBMFH010000024_1_6 or JBBMFH010000034_1_6 or JBBMFH010000047_1_14.
- NAD + (S)-3-Hydroxyhexadecanoyl-CoA ⇌ H+ + NADH + 3-Oxopalmitoyl-CoA in the cytosol. (S)-3-Hydroxyhexadecanoyl-CoA:NAD+ oxidoreductase (EC 1.1.1.35), encoded by JBBMFH010000001_1_377 or JBBMFH010000024_1_5 or JBBMFH010000047_1_12.
- Acetyl-CoA + Decanoyl-CoA ⇌ CoA + 3-Oxododecanoyl-CoA in the cytosol. Decanoyl-CoA:acetyl-CoA C-acyltransferase (EC 2.3.1.16, 2.3.1.9), encoded by JBBMFH010000001_1_378 or JBBMFH010000024_1_6 or JBBMFH010000034_1_6 or JBBMFH010000047_1_14.
- NAD + (S)-3-Hydroxydodecanoyl-CoA ⇌ H+ + NADH + 3-Oxododecanoyl-CoA in the cytosol. (S)-3-Hydroxydodecanoyl-CoA:NAD+ oxidoreductase (EC 1.1.1.35), encoded by JBBMFH010000001_1_377 or JBBMFH010000024_1_5 or JBBMFH010000047_1_12.
- Acetyl-CoA + Hexanoyl-CoA ⇌ CoA + 3-Oxooctanoyl-CoA in the cytosol. Hexanoyl-CoA:acetyl-CoA C-acyltransferase (EC 2.3.1.16, 2.3.1.9), encoded by JBBMFH010000001_1_378 or JBBMFH010000024_1_6 or JBBMFH010000034_1_6 or JBBMFH010000047_1_14.
- NAD + (S)-Hydroxyoctanoyl-CoA ⇌ H+ + NADH + 3-Oxooctanoyl-CoA in the cytosol. (S)-Hydroxyoctanoyl-CoA:NAD+ oxidoreductase (EC 1.1.1.35), encoded by JBBMFH010000001_1_377 or JBBMFH010000024_1_5 or JBBMFH010000047_1_12.
- CoA + Benzoyl acetyl-CoA ⇌ H+ + Acetyl-CoA + Benzoyl-CoA in the cytosol. rxn03796 (EC 2.3.1.16, 2.3.1.9), encoded by JBBMFH010000001_1_378 or JBBMFH010000024_1_6 or JBBMFH010000034_1_6 or JBBMFH010000047_1_14.
- Acetyl-CoA + Acyl-CoA ⇌ CoA + 3-Oxoacyl-CoA in the cytosol. Acyl-CoA:acetyl-CoA C-acyltransferase (EC 2.3.1.16, 2.3.1.9), encoded by JBBMFH010000001_1_378 or JBBMFH010000024_1_6 or JBBMFH010000034_1_6 or JBBMFH010000047_1_14.
- NAD + (S)-3-Hydroxyacyl-CoA ⇌ H+ + NADH + 3-Oxoacyl-CoA in the cytosol. (3S)-3-Hydroxyacyl-CoA:NAD+ oxidoreductase (EC 1.1.1.35), encoded by JBBMFH010000001_1_377 or JBBMFH010000024_1_5 or JBBMFH010000047_1_12.
- Acetyl-CoA + Lauroyl-CoA ⇌ CoA + 3-Oxotetradecanoyl-CoA in the cytosol. Lauroyl-CoA:acetyl-CoA C-acyltransferase (EC 2.3.1.16, 2.3.1.9), encoded by JBBMFH010000001_1_378 or JBBMFH010000024_1_6 or JBBMFH010000034_1_6 or JBBMFH010000047_1_14.
- H+ + NADH + 3-Oxotetradecanoyl-CoA → NAD + (S)-3-Hydroxytetradecanoyl-CoA in the cytosol. (S)-3-Hydroxytetradecanoyl-CoA:NAD+ oxidoreductase (EC 1.1.1.35), encoded by JBBMFH010000001_1_377 or JBBMFH010000024_1_5 or JBBMFH010000047_1_12.
- (S)-3-Hydroxytetradecanoyl-CoA ⇌ H2O + (2E)-Tetradecenoyl-CoA in the cytosol. (S)-3-Hydroxytetradecanoyl-CoA hydro-lyase (EC 4.2.1.17), encoded by JBBMFH010000001_1_377 or JBBMFH010000024_1_5 or JBBMFH010000047_1_10 or JBBMFH010000047_1_11.
- Acetyl-CoA + OPC6-CoA ⇌ CoA + 3-Oxo-OPC8-CoA in the cytosol. rxn07681 (EC 2.3.1.16, 2.3.1.9), encoded by JBBMFH010000001_1_378 or JBBMFH010000024_1_6 or JBBMFH010000034_1_6 or JBBMFH010000047_1_14.
- NAD + 3-Hydroxy-OPC8-CoA ⇌ H+ + NADH + 3-Oxo-OPC8-CoA in the cytosol. rxn07680 (EC 1.1.1.35), encoded by JBBMFH010000001_1_377 or JBBMFH010000024_1_5 or JBBMFH010000047_1_12.
- Acetyl-CoA + OPC4-CoA ⇌ CoA + 3-Oxo-OPC6-CoA in the cytosol. rxn07685 (EC 2.3.1.16, 2.3.1.9), encoded by JBBMFH010000001_1_378 or JBBMFH010000024_1_6 or JBBMFH010000034_1_6 or JBBMFH010000047_1_14.
- NAD + 3-Hydroxy-OPC6-CoA ⇌ H+ + NADH + 3-Oxo-OPC6-CoA in the cytosol. rxn07684 (EC 1.1.1.35), encoded by JBBMFH010000001_1_377 or JBBMFH010000024_1_5 or JBBMFH010000047_1_12.
- Acetyl-CoA + (+)-7-Isojasmonic acid CoA ⇌ CoA + 3-Oxo-OPC4-CoA in the cytosol. rxn07689 (EC 2.3.1.16, 2.3.1.9), encoded by JBBMFH010000001_1_378 or JBBMFH010000024_1_6 or JBBMFH010000034_1_6 or JBBMFH010000047_1_14.
- NAD + 3-Hydroxy-OPC4-CoA ⇌ H+ + NADH + 3-Oxo-OPC4-CoA in the cytosol. rxn07688 (EC 1.1.1.35), encoded by JBBMFH010000001_1_377 or JBBMFH010000024_1_5 or JBBMFH010000047_1_12.
- Acetyl-CoA + (4Z,7Z,10Z,13Z,16Z,19Z)-Docosahexaenoyl-CoA ⇌ CoA + (6Z,9Z,12Z,15Z,18Z,21Z)-3-Oxotetracosahexa-6,9,12,15,18,21-enoyl-CoA in the cytosol. rxn07727 (EC 2.3.1.16, 2.3.1.9), encoded by JBBMFH010000001_1_378 or JBBMFH010000024_1_6 or JBBMFH010000034_1_6 or JBBMFH010000047_1_14.
- Acetyl-CoA + (4Z,7Z,10Z,13Z,16Z)-Docosapentaenoyl-CoA ⇌ CoA + (6Z,9Z,12Z,15Z,18Z)-3-Oxotetracosapenta-6,9,12,15,18-enoyl-CoA in the cytosol. rxn07743 (EC 2.3.1.16, 2.3.1.9), encoded by JBBMFH010000001_1_378 or JBBMFH010000024_1_6 or JBBMFH010000034_1_6 or JBBMFH010000047_1_14.
- CoA + 7-Methyl-3-oxo-6-octenoyl-CoA ⇌ Acetyl-CoA + 5-Methylhex-4-enoyl-CoA in the cytosol. 7-methyl-3-oxo-6-octenoyl-CoA:acetyl-CoA C-acyltransferase (EC 2.3.1.16, 2.3.1.9), encoded by JBBMFH010000001_1_378 or JBBMFH010000024_1_6 or JBBMFH010000034_1_6 or JBBMFH010000047_1_14.
- CoA + 5-Methyl-3-oxo-4-hexenoyl-CoA ⇌ H+ + Acetyl-CoA + Dimethylacryloyl-CoA in the cytosol. 3-methylcrotonyl-CoA:acetyl-CoA C-acyltransferase (EC 2.3.1.16, 2.3.1.9), encoded by JBBMFH010000001_1_378 or JBBMFH010000024_1_6 or JBBMFH010000034_1_6 or JBBMFH010000047_1_14.
- 3-Hydroxyisovaleryl-CoA ⇌ H2O + H+ + Dimethylacryloyl-CoA in the cytosol. 3-Hydroxyisopentyl-CoA hydro-lyase (EC 4.2.1.17), encoded by JBBMFH010000001_1_377 or JBBMFH010000024_1_5 or JBBMFH010000047_1_10 or JBBMFH010000047_1_11.
- NAD + (S)-3-Hydroxybutyryl-CoA ⇌ H+ + NADH + Acetoacetyl-CoA in the cytosol. (S)-3-Hydroxybutanoyl-CoA:NAD+ oxidoreductase (EC 1.1.1.35), encoded by JBBMFH010000001_1_377 or JBBMFH010000024_1_5 or JBBMFH010000047_1_12.
- 3-Hydroxypropanoyl-CoA ⇌ H2O + Acrylyl-CoA in the cytosol. 3-Hydroxypropionyl-CoA hydro-lyase (EC 4.2.1.17), encoded by JBBMFH010000001_1_377 or JBBMFH010000024_1_5 or JBBMFH010000047_1_10 or JBBMFH010000047_1_11.
- (S)-3-Hydroxybutyryl-CoA ⇌ (R)-3-Hydroxybutanoyl-CoA in the cytosol. (S)-3-Hydroxybutanoyl-CoA 3-epimerase (EC 5.1.2.3), encoded by JBBMFH010000001_1_377 or JBBMFH010000024_1_5.
- (3Z)-Dodecenoyl-CoA ⇌ H+ + (2E)-Dodecenoyl-CoA in the cytosol. 3-cis-Dodecenoyl-CoA delta3-cis-delta2-trans-isomerase (EC 5.3.3.8), encoded by JBBMFH010000001_1_377 or JBBMFH010000024_1_5.
- (S)-3-Hydroxydodecanoyl-CoA ⇌ H2O + (2E)-Dodecenoyl-CoA in the cytosol. (S)-3-Hydroxydodecanoyl-CoA hydro-lyase (EC 4.2.1.17), encoded by JBBMFH010000001_1_377 or JBBMFH010000024_1_5 or JBBMFH010000047_1_10 or JBBMFH010000047_1_11.
- 2-methyl-3-hydroxy-butyryl-CoA ⇌ H2O + Tiglyl-CoA in the cytosol. (2S,3S)-3-Hydroxy-2-methylbutanoyl-CoA hydro-liase (EC 4.2.1.17), encoded by JBBMFH010000001_1_377 or JBBMFH010000024_1_5 or JBBMFH010000047_1_10 or JBBMFH010000047_1_11.
- H2O + H+ + Tiglyl-CoA ⇌ 3-Hydroxy-2-methyl-butyryl-CoA in the cytosol. Enoyl-CoA-hydratase-1 (EC 4.2.1.17), encoded by JBBMFH010000001_1_377 or JBBMFH010000024_1_5 or JBBMFH010000047_1_10 or JBBMFH010000047_1_11.
- H2O + Methacrylyl-CoA ⇌ (S)-3-Hydroxyisobutyryl-CoA in the cytosol. (S)-3-Hydroxyisobutyryl-CoA hydro-lyase (EC 4.2.1.17), encoded by JBBMFH010000001_1_377 or JBBMFH010000024_1_5 or JBBMFH010000047_1_10 or JBBMFH010000047_1_11.
- (S)-3-Hydroxyhexadecanoyl-CoA ⇌ H2O + (2E)-Hexadecenoyl-CoA in the cytosol. (S)-3-Hydroxyhexadecanoyl-CoA hydro-lyase (EC 4.2.1.17), encoded by JBBMFH010000001_1_377 or JBBMFH010000024_1_5 or JBBMFH010000047_1_10 or JBBMFH010000047_1_11.
- (S)-Hydroxydecanoyl-CoA ⇌ H2O + (2E)-Decenoyl-CoA in the cytosol. (S)-Hydroxydecanoyl-CoA hydro-lyase (EC 4.2.1.17), encoded by JBBMFH010000001_1_377 or JBBMFH010000024_1_5 or JBBMFH010000047_1_10 or JBBMFH010000047_1_11.
- (S)-Hydroxyoctanoyl-CoA ⇌ H2O + (2E)-Octenoyl-CoA in the cytosol. (S)-Hydroxyoctanoyl-CoA hydro-lyase (EC 4.2.1.17), encoded by JBBMFH010000001_1_377 or JBBMFH010000024_1_5 or JBBMFH010000047_1_10 or JBBMFH010000047_1_11.
- (S)-Hydroxyhexanoyl-CoA ⇌ H2O + (2E)-Hexenoyl-CoA in the cytosol. (S)-Hydroxyhexanoyl-CoA hydro-lyase (EC 4.2.1.17), encoded by JBBMFH010000001_1_377 or JBBMFH010000024_1_5 or JBBMFH010000047_1_10 or JBBMFH010000047_1_11.
- cis,cis-3,6-Dodecadienoyl-CoA ⇌ trans,cis-Lauro-2,6-dienoyl-CoA in the cytosol. cis,cis-3,6-Dodecadienoyl-CoA delta3-cis-delta2-trans-isomerase (EC 5.3.3.8), encoded by JBBMFH010000001_1_377 or JBBMFH010000024_1_5.
- NAD + 3alpha,7alpha,24-Trihydroxy-5beta-cholestanoyl-CoA ⇌ H+ + NADH + 3alpha,7alpha-Dihydroxy-5beta-24-oxocholestanoyl-CoA in the cytosol. 3alpha,7alpha,24-trihydroxy-5beta-cholestanoyl-CoA:NAD+ oxidoreductase (EC 1.1.1.35), encoded by JBBMFH010000001_1_377 or JBBMFH010000024_1_5 or JBBMFH010000047_1_12.
- CoA + 3alpha,7alpha-Dihydroxy-5beta-24-oxocholestanoyl-CoA → Propionyl-CoA + Chenodeoxyglycocholoyl-CoA in the cytosol. acetyl-CoA C-acyltransferase, putative / 3-ketoacyl-CoA thiolase, putative (EC 2.3.1.16, 2.3.1.9), encoded by JBBMFH010000001_1_378 or JBBMFH010000024_1_6 or JBBMFH010000034_1_6 or JBBMFH010000047_1_14.
- NAD + 3alpha,7alpha,12alpha,24-Tetrahydroxy-5beta-cholestanoyl-CoA ⇌ H+ + NADH + 3alpha,7alpha,12alpha-Trihydroxy-5beta-24-oxocholestanoyl-CoA in the cytosol. 3alpha,7alpha,12alpha,24-tetrahydroxy-5beta-cholestanoyl-CoA:NAD+ oxidoreductase (EC 1.1.1.35), encoded by JBBMFH010000001_1_377 or JBBMFH010000024_1_5 or JBBMFH010000047_1_12.
- NAD + (24R,25R)-3alpha,7alpha,12alpha,24-Tetrahydroxy-5beta-cholestan-26- oyl-CoA ⇌ H+ + NADH + 3alpha,7alpha,12alpha-Trihydroxy-5beta-24-oxocholestanoyl-CoA in the cytosol. 3alpha,7alpha,12alpha,24-tetrahydroxy-5beta-cholestanoyl-CoA:NAD+ oxidoreductase (EC 1.1.1.35), encoded by JBBMFH010000001_1_377 or JBBMFH010000024_1_5 or JBBMFH010000047_1_12.
- NAD + (Hydroxymethylphenyl)succinyl-CoA ⇌ H+ + NADH + Benzoylsuccinyl-CoA in the cytosol. (3S)-3-Hydroxyacyl-CoA:NAD+ oxidoreductase (EC 1.1.1.35), encoded by JBBMFH010000001_1_377 or JBBMFH010000024_1_5 or JBBMFH010000047_1_12.
- H2O + cis-2-Methyl-5-isopropylhexa-2,5-dienoyl-CoA ⇌ 3-Hydroxy-2,6-dimethyl-5-methylene-heptanoyl-CoA in the cytosol. cis-2-Methyl-5-isopropylhexa-2,5-dienoyl-CoA hydro-lyase (EC 4.2.1.17), encoded by JBBMFH010000001_1_377 or JBBMFH010000024_1_5 or JBBMFH010000047_1_10 or JBBMFH010000047_1_11.
- H2O + trans-2-Methyl-5-isopropylhexa-2,5-dienoyl-CoA ⇌ 3-Hydroxy-2,6-dimethyl-5-methylene-heptanoyl-CoA in the cytosol. trans-2-Methyl-5-isopropylhexa-2,5-dienoyl-CoA hydro-lyase (EC 4.2.1.17), encoded by JBBMFH010000001_1_377 or JBBMFH010000024_1_5 or JBBMFH010000047_1_10 or JBBMFH010000047_1_11.
- H+ + NADH + 3-Oxoadipyl-CoA → NAD + (3S)-3-Hydroxyadipyl-CoA in the cytosol. (S)-3-hydroxyacyl-CoA:NAD+ oxidoreductase (EC 1.1.1.35), encoded by JBBMFH010000001_1_377 or JBBMFH010000024_1_5 or JBBMFH010000047_1_12.
- H2O + 5-Carboxy-2-pentenoyl-CoA ⇌ H+ + (3S)-3-Hydroxyadipyl-CoA in the cytosol. (3S)-3-hydroxyacyl-CoA hydro-lyase (EC 4.2.1.17), encoded by JBBMFH010000001_1_377 or JBBMFH010000024_1_5 or JBBMFH010000047_1_10 or JBBMFH010000047_1_11.
- (S)-3-Hydroxyacyl-CoA ⇌ H2O + trans-2-Enoyl-CoA in the cytosol. (3S)-3-Hydroxyacyl-CoA hydro-lyase (EC 4.2.1.17), encoded by JBBMFH010000001_1_377 or JBBMFH010000024_1_5 or JBBMFH010000047_1_10 or JBBMFH010000047_1_11.
- (R)-3-Hydroxyacyl-CoA ⇌ H2O + cis-2,3-Dehydroacyl-CoA in the cytosol. (3R)-3-Hydroxyacyl-CoA hydro-lyase (EC 4.2.1.17), encoded by JBBMFH010000001_1_377 or JBBMFH010000024_1_5 or JBBMFH010000047_1_10 or JBBMFH010000047_1_11.
- (S)-3-Hydroxycapryloyl-CoA ⇌ (R)-3-Hydroxycapryloyl-CoA in the cytosol. (S)-3-Hydroxycapryloyl-CoA 3-epimerase (EC 5.1.2.3), encoded by JBBMFH010000001_1_377 or JBBMFH010000024_1_5.
- 3-Hydroxy-OPC8-CoA ⇌ H2O + trans-2-Enoyl-OPC8-CoA in the cytosol. rxn07679 (EC 4.2.1.17), encoded by JBBMFH010000001_1_377 or JBBMFH010000024_1_5 or JBBMFH010000047_1_10 or JBBMFH010000047_1_11.
- 3-Hydroxy-OPC6-CoA ⇌ H2O + trans-2-Enoyl-OPC6-CoA in the cytosol. rxn07683 (EC 4.2.1.17), encoded by JBBMFH010000001_1_377 or JBBMFH010000024_1_5 or JBBMFH010000047_1_10 or JBBMFH010000047_1_11.
- 3-Hydroxy-OPC4-CoA ⇌ H2O + trans-2-Enoyl-OPC4-CoA in the cytosol. rxn07687 (EC 4.2.1.17), encoded by JBBMFH010000001_1_377 or JBBMFH010000024_1_5 or JBBMFH010000047_1_10 or JBBMFH010000047_1_11.
- H2O + (2E)-5-Methylhexa-2,4-dienoyl-CoA ⇌ 3-Hydroxy-5-methylhex-4-enoyl-CoA in the cytosol. 3-hydroxy-5-methylhex-4-enoyl-CoA hydro-lyase (EC 4.2.1.17), encoded by JBBMFH010000001_1_377 or JBBMFH010000024_1_5 or JBBMFH010000047_1_10 or JBBMFH010000047_1_11.
- NAD + 3-Hydroxy-5-methylhex-4-enoyl-CoA ⇌ H+ + NADH + 5-Methyl-3-oxo-4-hexenoyl-CoA in the cytosol. 3-hydroxy-5-methylhex-4-enoyl-CoA:NAD+ oxidoreductase (EC 1.1.1.35), encoded by JBBMFH010000001_1_377 or JBBMFH010000024_1_5 or JBBMFH010000047_1_12.
- (S)-3-Hydroxyoctadecanoyl-CoA ⇌ H2O + (2E)-Octadecenoyl-CoA in the cytosol. 3-hydroxyacyl-CoA dehydratase (3-hydroxyoctadecanoyl-CoA) (EC 4.2.1.17), encoded by JBBMFH010000001_1_377 or JBBMFH010000024_1_5 or JBBMFH010000047_1_10 or JBBMFH010000047_1_11.
- NAD + (S)-3-Hydroxyoctadecanoyl-CoA → H+ + NADH + 3-Oxostearoyl-CoA in the cytosol. 3-hydroxyacyl-CoA dehydrogenase (3-oxooctadecanoyl-CoA) (EC 1.1.1.35), encoded by JBBMFH010000001_1_377 or JBBMFH010000024_1_5 or JBBMFH010000047_1_12.
- CoA + 3-Oxostearoyl-CoA → H+ + Acetyl-CoA + Palmitoyl-CoA in the cytosol. 3-ketoacyl-CoA thiolase (EC 2.3.1.16, 2.3.1.9), encoded by JBBMFH010000001_1_378 or JBBMFH010000024_1_6 or JBBMFH010000034_1_6 or JBBMFH010000047_1_14.
- Hexadecenoyl-CoA → H+ + (2E)-Hexadecenoyl-CoA in the cytosol. hexadecenoyl-coa cis-trans isomerization (EC 5.3.3.8), encoded by JBBMFH010000001_1_377 or JBBMFH010000024_1_5.
- Octadecenoyl-CoA → (2E)-Octadecenoyl-CoA in the cytosol. Octadecenoyl-coa cis-trans isomerization (EC 5.3.3.8), encoded by JBBMFH010000001_1_377 or JBBMFH010000024_1_5.
- Tetradecenoyl-CoA → H+ + (2E)-Tetradecenoyl-CoA in the cytosol. tetradecenoyl-coa cis-trans isomerization (EC 5.3.3.8), encoded by JBBMFH010000001_1_377 or JBBMFH010000024_1_5.
- H2O + H+ + Methacrylyl-CoA ⇌ 3-Hydroxyisobutyryl-CoA in the cytosol. Enoyl-CoA hydratase (EC 4.2.1.17), encoded by JBBMFH010000001_1_377 or JBBMFH010000024_1_5 or JBBMFH010000047_1_10 or JBBMFH010000047_1_11.
- NAD + (2R)-3-hydroxy-2-methylpropanoate ⇌ H+ + NADH + (2S)-2-methyl-3-oxopropanoate in the cytosol. 3-Hydroxy-2-methylpropanoate:NAD+ oxidoreductase (EC 1.1.1.35), encoded by JBBMFH010000001_1_377 or JBBMFH010000024_1_5 or JBBMFH010000047_1_12.

Subsystem: fatty acid beta-oxidation I